Cysteine and methionine metabolism in Helicobacter pylori (strain 51)
Subsystem of Path2Models BMID000000142486, a genome-scale metabolic model of Helicobacter pylori (strain 51). It holds 21 reactions and 16 genes.
The model assigns no subsystems; reactions are grouped by the KEGG pathway of their KEGG reaction, so a group may be only a fragment of its pathway. Arrows are two-way because the pipeline did not curate directions.

1. ATP:L-aspartate 4-phosphotransferase, EC 2.7.2.4
   ATP + L-aspartate(1-) ⇌ 4-phosphonato-L-aspartic acid(2-) + ADP  (intracellular)
   Genes: KHP_1125

2. L-Aspartate-4-semialdehyde:NADP+ oxidoreductase (phosphorylating), EC 1.2.1.11
   H(+) + 4-phosphonato-L-aspartic acid(2-) + NADPH ⇌ L-aspartate 4-semialdehyde + NADP(+) + phosphate  (intracellular)
   Genes: KHP_1085

3. L-Homoserine:NAD+ oxidoreductase, EC 1.1.1.3
   H(+) + NADH(2-) + L-aspartate 4-semialdehyde ⇌ L-homoserine zwitterion + NAD(+)  (intracellular)
   Genes: KHP_0506

4. L-homoserine:NADP+ oxidoreductase, EC 1.1.1.3
   H(+) + L-aspartate 4-semialdehyde + NADPH ⇌ L-homoserine zwitterion + NADP(+)  (intracellular)
   Genes: KHP_0506

5. Methylthioadenosine methylthioribohydrolase, EC 3.2.2.16, 3.2.2.9
   adenine + 5-S-methyl-5-thio-alpha-D-ribofuranose ⇌ 5'-S-methyl-5'-thioadenosine + H2O  (intracellular)
   Genes: KHP_0093

6. S-adenosylmethioninamine:putrescine 3-aminopropyltransferase, EC 2.5.1.16
   H(+) + spermidine(3+) + 5'-S-methyl-5'-thioadenosine ⇌ putrescine + S-adenosylmethioninaminium  (intracellular)
   Genes: KHP_0495

7. S-adenosylmethioninamine:spermidine 3-aminopropyltransferase, EC 2.5.1.16, 2.5.1.22
   H(+) + 5'-S-methyl-5'-thioadenosine + spermine(4+) ⇌ spermidine(3+) + S-adenosylmethioninaminium  (intracellular)
   Genes: KHP_0495

8. L-cystathionine L-homocysteine-lyase (deaminating; pyruvate-forming), EC 4.4.1.8
   H2O + L-cystathionine dizwitterion ⇌ homocysteine zwitterion + NH4(+) + pyruvate  (intracellular)
   Genes: KHP_0109

9. S-(5-deoxy-D-ribos-5-yl)-L-homocysteine homocysteine-lyase [(4S)-4,5-dihydroxypentan-2,3-dione-forming], EC 4.4.1.21
   homocysteine zwitterion + (S)-4,5-dihydroxypentane-2,3-dione ⇌ S-(5-deoxy-D-ribos-5-yl)-L-homocysteine zwitterion  (intracellular)
   Genes: KHP_0108

10. S-Adenosyl-L-homocysteine homocysteinylribohydrolase, EC 3.2.2.9
   adenine + S-(5-deoxy-D-ribos-5-yl)-L-homocysteine zwitterion ⇌ S-adenosyl-L-homocysteine + H2O  (intracellular)
   Genes: KHP_0093

11. S-Adenosyl-L-methionine:DNA (cytosine-5-)-methyltransferase, EC 2.1.1.37
   H(+) + a DNA 5-methylcytosine + S-adenosyl-L-homocysteine ⇌ DNA-Cytosines + S-adenosyl-L-methionine  (intracellular)
   Genes: KHP_0060 or KHP_0447 or KHP_1020 or KHP_1406

12. ATP:L-methionine S-adenosyltransferase, EC 2.5.1.6
   H2O + ATP + L-methionine zwitterion ⇌ diphosphate(3-) + S-adenosyl-L-methionine + phosphate  (intracellular)
   Genes: KHP_0196

13. L-Cystine L-Cysteine-lyase (deaminating), EC 4.4.1.1, 4.4.1.8
   H2O + L-cystine zwitterion ⇌ NH4(+) + pyruvate + 3-disulfanyl-L-alanine zwitterion  (intracellular)
   Genes: KHP_0109

14. L-Cysteine hydrogen-sulfide-lyase (deaminating; pyruvate-forming), EC 4.1.99.1, 4.4.1.1, 4.4.1.8
   H2O + L-cysteine zwitterion ⇌ H(+) + NH4(+) + pyruvate + hydrogen sulfide  (intracellular)
   Genes: KHP_0109

15. O3-acetyl-L-serine:hydrogen-sulfide 2-amino-2-carboxyethyltransferase, EC 2.5.1.47, 2.5.1.49, 2.5.1.65, 4.2.99.8
   acetate + L-cysteine zwitterion ⇌ O-acetyl-L-serine zwitterion + hydrogen sulfide  (intracellular)
   Genes: KHP_0110

16. acetyl-CoA:L-serine O-acetyltransferase, EC 2.3.1.30
   CoA + O-acetyl-L-serine zwitterion ⇌ acetyl-CoA(4-) + L-serine  (intracellular)
   Genes: KHP_1107

17. L-Serine hydro-lyase, EC 4.3.1.17
   2-aminoacrylic acid + H2O ⇌ L-serine  (intracellular)
   Genes: KHP_0131

18. L-cysteate:2-oxoglutarate aminotransferase, EC 2.6.1.1
   2-oxoglutarate + L-cysteate(1-) ⇌ 3-sulfonatopyruvate(2-) + L-glutamate  (intracellular)
   Genes: KHP_0651

19. 3-sulfino-L-alanine:2-oxoglutarate aminotransferase, EC 2.6.1.-, 2.6.1.1
   2-oxoglutarate + 3-sulfino-L-alanine ⇌ 3-sulfinyl-pyruvate + L-glutamate  (intracellular)
   Genes: KHP_0651

20. L-Cysteine:2-oxoglutarate aminotransferase, EC 2.6.1.1, 2.6.1.3
   2-oxoglutarate + L-cysteine zwitterion ⇌ 3-mercaptopyruvate + L-glutamate  (intracellular)
   Genes: KHP_0651

21. L-cysteine:2-oxoglutarate aminotransferase, EC 2.6.1.1
   2-oxoglutarate + L-cysteine zwitterion ⇌ 3-mercaptopyruvate + glutamate(1-)  (intracellular)
   Genes: KHP_0651